One subsystem of Path2Models BMID000000142790, a genome-scale metabolic model of Enterococcus faecium NRRL B-2354: 8 reactions and 12 genes.
The model assigns no subsystems; reactions are grouped by the KEGG pathway of their KEGG reaction, so a group may be only a fragment of its pathway. Arrows are two-way because the pipeline did not curate directions.

1. L-Glutamate:ammonia ligase (ADP-forming), EC 6.3.1.2
   H(+) + L-glutamine zwitterion + ADP + phosphate <=> NH4(+) + ATP + L-glutamate  (intracellular)
   Genes: M7W_2180 or M7W_1958

2. glycine synthase, EC 1.4.4.2, 1.8.1.4, 2.1.2.10
   glycine + (6S)-5,6,7,8-tetrahydrofolate + NAD(+) <=> NADH(2-) + CO(2) + NH4(+) + (6R)-5,10-methylenetetrahydrofolate  (intracellular)
   Genes: M7W_733

3. 5,10-Methylenetetrahydrofolate:glycine hydroxymethyltransferase, EC 2.1.2.1
   (6R)-5,10-methylenetetrahydrofolate + H2O + glycine <=> L-serine + (6S)-5,6,7,8-tetrahydrofolate  (intracellular)
   Genes: M7W_2313

4. L-Serine:glyoxylate aminotransferase, EC 2.6.1.45
   L-serine + glyoxylate <=> glycine + 3-hydroxypyruvate  (intracellular)
   Genes: M7W_2313

5. 1,2-Ethanediol:NAD+ oxidoreductase, EC 1.1.1.77
   H(+) + NADH(2-) + glycolaldehyde <=> ethylene glycol + NAD(+)  (intracellular)
   Genes: M7W_438

6. ATP:(R)-glycerate 3-phosphotransferase, EC 2.7.1.31
   H(+) + 3-phospho-D-glycerate + ADP <=> D-glycerate + ATP  (intracellular)
   Genes: M7W_1532 or M7W_2670 or M7W_817

7. 4-hydroxy-2-oxoglutarate glyoxylate-lyase (pyruvate-forming), EC 4.1.1.3, 4.1.2.14, 4.1.3.16
   pyruvate + glyoxylate <=> 4-hydroxy-2-oxoglutarate(2-)  (intracellular)
   Genes: M7W_440

8. acetyl-CoA:oxaloacetate C-acetyltransferase (thioester-hydrolysing), EC 2.3.3.1, 2.3.3.3, 4.1.3.7
   H2O + acetyl-CoA(4-) + oxaloacetate <=> H(+) + CoA + citrate  (intracellular)
   Genes: M7W_157 or M7W_158 or M7W_159

Subsystem: Glyoxylate and dicarboxylate metabolism